Organism: Mus musculus
Category: Metabolic
Propagated by homology from PW036156

## Reactions among these elements
1. Dihydroxyacetone phosphate + NADH => Glycerol 3-phosphate + NAD; catalyst: Glycerol-3-phosphate dehydrogenase [NAD(+)], cytoplasmic (Gpd1)
2. Dihomo-γ-Linolenoyl-CoA + Glycerol 3-phosphate => Coenzyme A + LysoPA(20:3(8Z,11Z,14Z)/0:0); catalyst: Glycerol-3-phosphate acyltransferase (Gpam)
3. LysoPA(20:3(8Z,11Z,14Z)/0:0) + Nervonoyl-CoA => Coenzyme A + PA(20:3(8Z,11Z,14Z)/24:1(15Z)); catalyst: 1-Acyl-sn-glycerol-3-phosphate acyltransferase (Agpat2)
4. PA(20:3(8Z,11Z,14Z)/24:1(15Z)) + Water => DG(20:3(8Z,11Z,14Z)/24:1(15Z)/0:0) + Phosphate; catalyst: Phosphatidate phosphatase (Lpin1)
5. DG(20:3(8Z,11Z,14Z)/24:1(15Z)/0:0) + Dihomo-γ-Linolenoyl-CoA => TG(20:3(8Z,11Z,14Z)/24:1(15Z)/20:3(8Z,11Z,14Z)) + Coenzyme A; catalyst: Diacylglycerol O-acyltransferase

## Proteins
Glycerol-3-phosphate dehydrogenase [NAD(+)], cytoplasmic (Gpd1, P13707); Glycerol-3-phosphate dehydrogenase [NAD(+)], cytoplasmic (Gpd1, Q5DTS5); Glycerol-3-phosphate acyltransferase; 1-acyl-sn-glycerol-3-phosphate acyltransferase

## Genes in the diagram
Gpam, Agpat1, Lpin1, Dgat1

## Metabolites
Coenzyme A; DG(20:3(8Z,11Z,14Z)/24:1(15Z)/0:0); Dihomo-γ-Linolenoyl-CoA; Dihydroxyacetone phosphate; Glycerol 3-phosphate; Hydrogen Ion; LysoPA(20:3(8Z,11Z,14Z)/0:0); NAD; NADH; Nervonoyl-CoA; PA(20:3(8Z,11Z,14Z)/24:1(15Z)); Phosphate; TG(20:3(8Z,11Z,14Z)/24:1(15Z)/20:3(8Z,11Z,14Z)); Water

## Description
A triglyceride (TG, triacylglycerol, TAG, or triacylglyceride) is an ester derived from glycerol and three fatty acids. Triglycerides are the main constituents of body fat in humans and other animals, as well as vegetable fat. They are also present in the blood to enable the bidirectional transference of adipose fat and blood glucose from the liver, and are a major component of human skin oils. (Wikipedia) De novo biosynthesis of triglycerides is also known as the phosphatidic acid pathway, and it is mainly associated with the liver and adipose tissue. All membrane-localized enzymes are coloured dark green in the image. First, dihydroxyacetone phosphate (or glycerone phosphate) from glycolysis is used by the cytosolic enzyme glycerol-3-phosphate dehydrogenase [NAD(+)] to synthesize sn-glycerol 3-phosphate. Second, the mitochondrial outer membrane enzyme glycerol-3-phosphate acyltransferase esterifies an acyl-group to the sn-1 position of sn-glycerol 3-phosphate to form 1-acyl-sn-glycerol 3-phosphate (lysophosphatidic acid or LPA). The next three steps are localized to the endoplasmic reticulum membrane. The enzyme 1-acyl-sn-glycerol-3-phosphate acyltransferase converts LPA into phosphatidic acid (1,2-diacyl-sn-glycerol 3-phosphate) by esterifying an acyl-group to the sn-2 position of the glycerol backbone. Next, magnesium-dependent phosphatidate phosphatase catalyzes the conversion of phosphatidic acid into diacylglycerol. Last, the enzyme diacylglycerol O-acyltransferase synthesizes triacylglycerol from diacylglycerol and a fatty acyl-CoA.

Pathway: De Novo Triacylglycerol Biosynthesis TG(20:3(8Z,11Z,14Z)/24:1(15Z)/20:3(8Z,11Z,14Z)) (PW143264)